One subsystem of filtered-Reactions.tbl (DriesClose/Validation-PaRMMoSaHN), a genome-scale metabolic model of an organism or community that the file does not name: 15 reactions and 9 genes.

1. cellobiose glucohydrolase, EC 3.2.1.21
   H2O + CELB => 2 beta-D-Glucose  (cytosol)
   Genes: EGBHEG_06150 or EGBHEG_06940 or EGBHEG_07695 or EGBHEG_07935 or EGBHEG_08315 or EGBHEG_08735 or EGBHEG_11200 or EGBHEG_12800 or EGBHEG_20945

2. cellobiose glucohydrolase, EC 3.2.1.21
   H2O + CELB => 2 D-Glucose  (cytosol)
   Genes: EGBHEG_06150 or EGBHEG_06940 or EGBHEG_07695 or EGBHEG_07935 or EGBHEG_08315 or EGBHEG_08735 or EGBHEG_11200 or EGBHEG_12800 or EGBHEG_20945

3. beta-glucosidase (methyl-alpha-D-glucoside), EC 3.2.1.21
   H2O + alpha-Methyl-D-glucoside <=> D-Glucose + Methanol  (cytosol)
   Genes: EGBHEG_06150 or EGBHEG_06940 or EGBHEG_07695 or EGBHEG_07935 or EGBHEG_08315 or EGBHEG_08735 or EGBHEG_11200 or EGBHEG_12800 or EGBHEG_20945

4. beta-glucosidase, EC 3.2.1.21
   H2O + beta-Methylglucoside <=> D-Glucose + Methanol  (cytosol)
   Genes: EGBHEG_06150 or EGBHEG_06940 or EGBHEG_07695 or EGBHEG_07935 or EGBHEG_08315 or EGBHEG_08735 or EGBHEG_11200 or EGBHEG_12800 or EGBHEG_20945

5. beta-D-Glucosyl-2-coumarinate glucohydrolase, EC 3.2.1.21
   H2O + beta-D-Glucosyl-2-coumarinate => D-Glucose + 2-Coumarinate  (cytosol)
   Genes: EGBHEG_06150 or EGBHEG_06940 or EGBHEG_07695 or EGBHEG_07935 or EGBHEG_08315 or EGBHEG_08735 or EGBHEG_11200 or EGBHEG_12800 or EGBHEG_20945

6. D-Glucoside glucohydrolase, EC 3.2.1.21
   H2O + D-Glucoside => D-Glucose + ROH  (cytosol)
   Genes: EGBHEG_06150 or EGBHEG_06940 or EGBHEG_07695 or EGBHEG_07935 or EGBHEG_08315 or EGBHEG_08735 or EGBHEG_11200 or EGBHEG_12800 or EGBHEG_20945

7. Cyanoglycoside glucohydrolase, EC 3.2.1.21
   H2O + Cyanoglycoside => D-Glucose + Cyanohydrin  (cytosol)
   Genes: EGBHEG_06150 or EGBHEG_06940 or EGBHEG_07695 or EGBHEG_07935 or EGBHEG_08315 or EGBHEG_08735 or EGBHEG_11200 or EGBHEG_12800 or EGBHEG_20945

8. cellobiose glucohydrolase, EC 3.2.1.21
   H2O + beta-Cellobiose => 2 beta-D-Glucose  (cytosol)
   Genes: EGBHEG_06150 or EGBHEG_06940 or EGBHEG_07695 or EGBHEG_07935 or EGBHEG_08315 or EGBHEG_08735 or EGBHEG_11200 or EGBHEG_12800 or EGBHEG_20945

9. cellobiose glucohydrolase, EC 3.2.1.21
   H2O + alpha-Cellobiose => 2 ALPHA-D-GLUCOSE  (cytosol)
   Genes: EGBHEG_06150 or EGBHEG_06940 or EGBHEG_07695 or EGBHEG_07935 or EGBHEG_08315 or EGBHEG_08735 or EGBHEG_11200 or EGBHEG_12800 or EGBHEG_20945

10. Cyanoglycoside glucohydrolase, EC 3.2.1.21
   H2O + Cyanoglycoside => beta-D-Glucose + Cyanohydrin  (cytosol)
   Genes: EGBHEG_06150 or EGBHEG_06940 or EGBHEG_07695 or EGBHEG_07935 or EGBHEG_08315 or EGBHEG_08735 or EGBHEG_11200 or EGBHEG_12800 or EGBHEG_20945

11. Cyanoglycoside glucohydrolase, EC 3.2.1.21
   H2O + Cyanoglycoside => Cyanohydrin + ALPHA-D-GLUCOSE  (cytosol)
   Genes: EGBHEG_06150 or EGBHEG_06940 or EGBHEG_07695 or EGBHEG_07935 or EGBHEG_08315 or EGBHEG_08735 or EGBHEG_11200 or EGBHEG_12800 or EGBHEG_20945

12. beta-D-Glucosyl-2-coumarinate glucohydrolase, EC 3.2.1.21
   H2O + beta-D-Glucosyl-2-coumarinate => beta-D-Glucose + 2-Coumarinate  (cytosol)
   Genes: EGBHEG_06150 or EGBHEG_06940 or EGBHEG_07695 or EGBHEG_07935 or EGBHEG_08315 or EGBHEG_08735 or EGBHEG_11200 or EGBHEG_12800 or EGBHEG_20945

13. beta-D-Glucosyl-2-coumarinate glucohydrolase, EC 3.2.1.21
   H2O + beta-D-Glucosyl-2-coumarinate => 2-Coumarinate + ALPHA-D-GLUCOSE  (cytosol)
   Genes: EGBHEG_06150 or EGBHEG_06940 or EGBHEG_07695 or EGBHEG_07935 or EGBHEG_08315 or EGBHEG_08735 or EGBHEG_11200 or EGBHEG_12800 or EGBHEG_20945

14. 1,4-beta-D-Glucan glucohydrolase, EC 3.2.1.21
   H2O + Cellulose => beta-D-Glucose  (cytosol)
   Genes: EGBHEG_06150 or EGBHEG_06940 or EGBHEG_07695 or EGBHEG_07935 or EGBHEG_08315 or EGBHEG_08735 or EGBHEG_11200 or EGBHEG_12800 or EGBHEG_20945

15. Extracellular cellulose degradation, EC 3.2.1.21
   499 H2O + Cellulose-e0 => 500 D-Glucose  (extracellular space)
   Genes: EGBHEG_06150 or EGBHEG_06940 or EGBHEG_07695 or EGBHEG_07935 or EGBHEG_08315 or EGBHEG_08735 or EGBHEG_11200 or EGBHEG_12800 or EGBHEG_20945

Genes: EGBHEG_06150, EGBHEG_06940, EGBHEG_07695, EGBHEG_07935, EGBHEG_08315, EGBHEG_08735, EGBHEG_11200, EGBHEG_12800, EGBHEG_20945

Subsystem: alpha-tomatine degradation